One subsystem of AGORA2 Lactococcus lactis subsp cremoris MG1363, a genome-scale metabolic model of Lactococcus lactis subsp cremoris MG1363, version 2.01: 11 reactions and 17 genes.
Reactions are grouped by the subsystem they have in other AGORA2 strains.

reaction | equation | compartment | EC | gene rule | PMID
3-deoxy-D-arabino-heptulosonate 7-phosphate synthetase | D-Erythrose 4-phosphate + H2O + Phosphoenolpyruvate => 2-Dehydro-3-deoxy-D-arabino-heptonate 7-phosphate + phosphate | cytoplasm | 4.1.2.15 | unknown genes and (LLMG_RS06200 or LLMG_RS00665) | -
3-dehydroquinate synthase | 2-Dehydro-3-deoxy-D-arabino-heptonate 7-phosphate => 3-Dehydroquinate + phosphate | cytoplasm | 4.2.3.4 | LLMG_RS09700 | -
3-dehydroquinate dehydratase, irreversible | 3-Dehydroquinate => 3-Dehydroshikimate + H2O | cytoplasm | 4.2.1.10 | LLMG_RS04035 | -
shikimate dehydrogenase | 3-Dehydroshikimate + H+ + NADPH <=> NADP+ + Shikimate | cytoplasm | 1.1.1.25 | LLMG_RS09705 | -
shikimate kinase | ATP + Shikimate => ADP + H+ + Shikimate 5-phosphate | cytoplasm | 2.7.1.71 | 416870.9.1972_1.peg | -
3-phosphoshikimate 1-carboxyvinyltransferase | Phosphoenolpyruvate + Shikimate 5-phosphate <=> 5-O-(1-Carboxyvinyl)-3-phosphoshikimate + phosphate | cytoplasm | 2.5.1.19 | 416870.9.1973_6.peg | -
chorismate synthase | 5-O-(1-Carboxyvinyl)-3-phosphoshikimate => chorismate + phosphate | cytoplasm | 4.2.3.5 | 416870.9.1982_9.peg | -
chorismate mutase | chorismate => Prephenate | cytoplasm | 5.4.99.5 | 416870.9.2526_10.peg | -
L-arogenate:2-oxoglutarate aminotransferase | L-Arogenate + Oxaloacetate <=> L-aspartate + Prephenate | cytoplasm | 2.6.1.57 | 416870.9.1183_21.peg or 416870.9.1340_20.peg or 416870.9.2068_21.peg or 416870.9.2228_21.peg or 416870.9.2229_21.peg or 416870.9.2351_21.peg or 416870.9.62_18.peg | -
prephenate dehydratase | H+ + Prephenate => CO2 + H2O + keto-phenylpyruvate | cytoplasm | 4.2.1.51 | 416870.9.1971_13.peg | -
Phenylalanine Transaminase | 2-Oxoglutarate + L-phenylalanine <=> L-glutamate + keto-phenylpyruvate | cytoplasm | 2.6.1.1, 2.6.1.42, 2.6.1.5, 2.6.1.57, 2.6.1.58, 2.6.1.9 | 416870.9.1183_21.peg or 416870.9.1340_20.peg or 416870.9.2068_21.peg or 416870.9.2228_21.peg or 416870.9.2229_21.peg or 416870.9.2351_21.peg or 416870.9.62_18.peg | -

Genes: 416870.9.2526_10.peg, 416870.9.1982_9.peg, LLMG_RS06200, LLMG_RS00665, LLMG_RS09700, LLMG_RS04035, 416870.9.1183_21.peg, 416870.9.1340_20.peg, 416870.9.2068_21.peg, 416870.9.2228_21.peg, 416870.9.2229_21.peg, 416870.9.2351_21.peg, 416870.9.62_18.peg, 416870.9.1971_13.peg, 416870.9.1973_6.peg, LLMG_RS09705, 416870.9.1972_1.peg

Subsystem: Phenylalanine metabolism